Path2Models BMID000000140403: genome-scale metabolic model of Clostridium sp. BNL1100
Generated automatically from KEGG and MetaCyc with the SuBliMinaL Toolbox for the Path2Models project (PMID 24180668). The file also holds 1665 placeholder transport steps without genes, one for each metabolite, which are not listed.

The model has 1636 reactions, 3267 metabolites and 1282 genes. Metabolites by compartment: intracellular 1617, extracellular 1617, biomass 33.
The model assigns no subsystems; reactions are grouped by the KEGG pathway of their KEGG reaction, so a group may be only a fragment of its pathway. Arrows are two-way because the pipeline did not curate directions.

Subsystems (reactions, genes):
- Reactions with no subsystem: 677, 455
- Purine metabolism: 87, 105
- Pyrimidine metabolism: 73, 74
- Arginine and proline metabolism: 44, 58
- Glycolysis / Gluconeogenesis: 43, 64
- Amino sugar and nucleotide sugar metabolism: 43, 80
- Porphyrin and chlorophyll metabolism: 41, 41
- Cysteine and methionine metabolism: 40, 56
- Pyruvate metabolism: 37, 57
- Phenylalanine, tyrosine and tryptophan biosynthesis: 30, 56
- Methane metabolism: 29, 54
- Glycine, serine and threonine metabolism: 28, 45
- One carbon pool by folate: 28, 27
- Fatty acid biosynthesis: 27, 26
- Folate biosynthesis: 26, 18
- Carbon fixation pathways in prokaryotes: 24, 44
- Alanine, aspartate and glutamate metabolism: 24, 54
- Valine, leucine and isoleucine biosynthesis: 24, 25
- Aminoacyl-tRNA biosynthesis: 24, 50
- Galactose metabolism: 23, 27
- Glyoxylate and dicarboxylate metabolism: 23, 26
- Pentose phosphate pathway: 22, 39
- Fructose and mannose metabolism: 22, 30
- Citrate cycle (TCA cycle): 22, 31
- Nicotinate and nicotinamide metabolism: 21, 19
- Starch and sucrose metabolism: 20, 39
- Pantothenate and CoA biosynthesis: 20, 34
- Carbon fixation in photosynthetic organisms: 19, 33
- Glycerophospholipid metabolism: 19, 27
- Butanoate metabolism: 18, 24
- Lysine biosynthesis: 18, 35
- Terpenoid backbone biosynthesis: 17, 22
- Peptidoglycan biosynthesis: 15, 27
- Tyrosine metabolism: 15, 16
- Thiamine metabolism: 14, 16
- Pentose and glucuronate interconversions: 13, 14
- Glycerolipid metabolism: 13, 27
- Phenylalanine metabolism: 13, 26
- Sulfur metabolism: 12, 15
- Nitrogen metabolism: 12, 35
- Histidine metabolism: 12, 20
- Riboflavin metabolism: 11, 13
- Vitamin B6 metabolism: 11, 11
- Biotin metabolism: 11, 10
- Cyanoamino acid metabolism: 10, 14
- Tryptophan metabolism: 10, 7
- Ubiquinone and other terpenoid-quinone biosynthesis: 9, 9
- Glutathione metabolism: 9, 5
- Propanoate metabolism: 9, 20
- C5-Branched dibasic acid metabolism: 8, 12
- Selenocompound metabolism: 8, 15
- Valine, leucine and isoleucine degradation: 7, 14
- Biosynthesis of unsaturated fatty acids: 6, 12
- D-Glutamine and D-glutamate metabolism: 6, 23
- Benzoate degradation: 6, 7
- Streptomycin biosynthesis: 6, 13
- Steroid degradation: 6, 0
- Inositol phosphate metabolism: 5, 4
- Xylene degradation: 5, 5
- Tropane, piperidine and pyridine alkaloid biosynthesis: 5, 6
- Fatty acid degradation: 4, 23
- Glucosinolate biosynthesis: 4, 4
- alpha-Linolenic acid metabolism: 4, 2
- Lysine degradation: 3, 3
- Isoquinoline alkaloid biosynthesis: 3, 5
- Dioxin degradation: 3, 5
- Taurine and hypotaurine metabolism: 3, 7
- Chloroalkane and chloroalkene degradation: 3, 11
- Novobiocin biosynthesis: 2, 5
- beta-Alanine metabolism: 2, 4
- D-Alanine metabolism: 2, 6
- Butirosin and neomycin biosynthesis: 2, 6
- Polyketide sugar unit biosynthesis: 2, 6
- Arachidonic acid metabolism: 2, 1
- Naphthalene degradation: 2, 3
- Retinol metabolism: 2, 1
- Styrene degradation: 2, 2
- Ascorbate and aldarate metabolism: 1, 2
- Caprolactam degradation: 1, 2
- Benzoxazinoid biosynthesis: 1, 5
- Biosynthesis of vancomycin group antibiotics: 1, 3
- Nitrotoluene degradation: 1, 7
- Fatty acid elongation: 1, 5
- Zeatin biosynthesis: 1, 1
- N-Glycan biosynthesis: 1, 1
- Phosphonate and phosphinate metabolism: 1, 2
- Phenylpropanoid biosynthesis: 1, 4
- Biosynthesis of ansamycins: 1, 3
- Biosynthesis of type II polyketide products: 1, 2
- Sesquiterpenoid and triterpenoid biosynthesis: 1, 0
- Insect hormone biosynthesis: 1, 0

Biomass reaction BIOMASS_REACTION: glycine + L-tyrosine zwitterion + L-aspartate(1-) + L-lysinium(1+) + L-threonine zwitterion + L-isoleucine zwitterion + L-leucine zwitterion + L-valine zwitterion + L-argininium(1+) + L-asparagine zwitterion + glutamate(1-) + L-glutamine zwitterion + L-proline + L-histidine zwitterion + L-alanine zwitterion + L-serine + L-cysteine zwitterion + L-methionine zwitterion + L-phenylalanine + L-tryptophan zwitterion + AMP + GMP(3-) + CMP + UMP(2-) + dAMP + dGMP(2-) + dCMP(2-) + dTMP + glycogen + ATP => ADP + phosphate + biomass